One subsystem of Path2Models BMID000000140647, a genome-scale metabolic model of Borrelia hermsii (strain DAH): 6 reactions and 5 genes.
The model assigns no subsystems; reactions are grouped by the KEGG pathway of their KEGG reaction, so a group may be only a fragment of its pathway. Arrows are two-way because the pipeline did not curate directions.

- 3-phospho-D-glycerate <=> 2-phospho-D-glycerate in the intracellular. 2-Phospho-D-glycerate 2,3-phosphomutase (EC 5.4.2.1, 5.4.2.4), encoded by BH0658 or MetaCyc_GJES_659_MONOMER. KEGG R01518.
- H2O + L-cystathionine dizwitterion <=> NH4(+) + 2-oxobutanoate + L-cysteine zwitterion in the intracellular. L-cystathionine cysteine-lyase (deaminating; 2-oxobutanoate-forming) (EC 4.4.1.1), encoded by MetaCyc_GJES_80_MONOMER. KEGG R01001.
- NH4(+) + dihydrolipoylprotein + (6R)-5,10-methylenetetrahydrofolate <=> (6S)-5,6,7,8-tetrahydrofolate + S(8)-aminomethyldihydrolipoylprotein in the intracellular. S-aminomethyldihydrolipoylprotein:(6S)-tetrahydrofolate aminomethyltransferase (ammonia-forming) (EC 2.1.2.10), encoded by BH0601. KEGG R04125.
- (6R)-5,10-methylenetetrahydrofolate + H2O + glycine <=> L-serine + (6S)-5,6,7,8-tetrahydrofolate in the intracellular. 5,10-Methylenetetrahydrofolate:glycine hydroxymethyltransferase (EC 2.1.2.1), encoded by BH0601 or MetaCyc_GJES_599_MONOMER. KEGG R00945.
- L-serine + glyoxylate <=> glycine + 3-hydroxypyruvate in the intracellular. L-Serine:glyoxylate aminotransferase (EC 2.6.1.45), encoded by BH0601. KEGG R00588.
- H2O + L-cystathionine dizwitterion <=> homocysteine zwitterion + L-serine in the intracellular. L-serine hydro-lyase (adding homocysteine; L-cystathionine-forming) (EC 4.2.1.22), no gene assigned. KEGG R01290.

Genes: BH0658, MetaCyc_GJES_659_MONOMER, BH0601, MetaCyc_GJES_599_MONOMER, MetaCyc_GJES_80_MONOMER

Subsystem: Glycine, serine and threonine metabolism